Pathway: Biosynthesis of cofactors - Bradyrhizobium genosp. L (part 1 of 2)
KEGG pathway bgk01240
Organism: Bradyrhizobium genosp. L (Prokaryotes > Bacteria > Alphaproteobacteria > Bradyrhizobium)
Projected from a reference pathway through KEGG orthologs, so not all of it need apply to this organism.
Class: Pathway map

Cobalamin biosynthesis, aerobic, uroporphyrinogen III => precorrin 2 => cobyrinate a,c-diamide (module M00925, complete in this genome)
1) Uroporphyrinogen III => Precorrin 2. 2 S-Adenosyl-L-methionine + Uroporphyrinogen III <=> 2 S-Adenosyl-L-homocysteine + Precorrin 2 (R03194, EC 2.1.1.107). Catalysed by uroporphyrin-III C-methyltransferase / precorrin-2 dehydrogenase / sirohydrochlorin ferrochelatase: cobA (IC762_31955); uroporphyrin-III C-methyltransferase: cobA (IC762_13585).
2) Precorrin 2 => Precorrin 3A. S-Adenosyl-L-methionine + Precorrin 2 <=> S-Adenosyl-L-homocysteine + Precorrin 3A + H+ (R03948, EC 2.1.1.130). Catalysed by precorrin-2/cobalt-factor-2 C20-methyltransferase: IC762_13550.
3) Precorrin 3A => Precorrin 3B. Precorrin 3A + Oxygen + NADH + H+ <=> Precorrin 3B + NAD+ + H2O (R05217, EC 1.14.13.83). Catalysed by precorrin-3B synthase: cobG (IC762_13540).
4) Precorrin 3B => Precorrin 4. S-Adenosyl-L-methionine + Precorrin 3B <=> S-Adenosyl-L-homocysteine + Precorrin 4 (R05180, EC 2.1.1.131). Catalysed by precorrin-3B C17-methyltransferase / cobalt-factor III methyltransferase: cobJ (IC762_13555).
5) Precorrin 4 => Precorrin 5. S-Adenosyl-L-methionine + Precorrin 4 <=> S-Adenosyl-L-homocysteine + Precorrin 5 (R05181, EC 2.1.1.133). Catalysed by precorrin-4/cobalt-precorrin-4 C11-methyltransferase: cobM (IC762_13575).
6) Precorrin 5 => Precorrin 6X. Precorrin 6X + Acetate + S-Adenosyl-L-homocysteine <=> Precorrin 5 + S-Adenosyl-L-methionine + H2O (R05219, EC 2.1.1.152). Catalysed by precorrin-6A synthase: cobF (IC762_13590).
7) Precorrin 6X => Precorrin 6Y. Precorrin 6Y + NADP+ <=> Precorrin 6X + NADPH + H+ (R05150, EC 1.3.1.54). Catalysed by precorrin-6A/cobalt-precorrin-6A reductase: IC762_13560.
8) Precorrin 6Y => Precorrin 8X. 2 S-Adenosyl-L-methionine + Precorrin 6Y <=> 2 S-Adenosyl-L-homocysteine + Precorrin 8X + CO2 (R05149, EC 2.1.1.132). Catalysed by precorrin-6B C5,15-methyltransferase / cobalt-precorrin-6B C5,C15-methyltransferase: cbiE (IC762_13565).
9) Precorrin 8X <=> Hydrogenobyrinate (R05177, EC 5.4.99.61). Catalysed by precorrin-8X/cobalt-precorrin-8 methylmutase: IC762_13545.
10) Hydrogenobyrinate => Hydrogenobyrinate a,c diamide. Hydrogenobyrinate + 2 L-Glutamine + 2 ATP + 2 H2O <=> Hydrogenobyrinate a,c diamide + 2 Orthophosphate + 2 L-Glutamate + 2 ADP (R05224, EC 6.3.5.9). Catalysed by cobyrinic acid a,c-diamide synthase: IC762_13580.
11) Hydrogenobyrinate a,c diamide => Cob(II)yrinate a,c diamide. Hydrogenobyrinate a,c diamide + Cobalt ion + ATP + H2O <=> Cob(II)yrinate a,c diamide + Orthophosphate + ADP + H+ (R05227, EC 6.6.1.2). Catalysed by cobaltochelatase CobN: cobN (IC762_13535); cobaltochelatase CobS: cobS (IC762_03285); cobaltochelatase CobT: cobT (IC762_03295).

Cobalamin biosynthesis, cobyrinate a,c-diamide => cobalamin (module M00122, complete in this genome)
1) Cob(II)yrinate a,c diamide => Adenosyl cobyrinate a,c diamide. 2 ATP + 2 Cob(II)yrinate a,c diamide + [Reduced NADPH---hemoprotein reductase] <=> 2 Triphosphate + 2 Adenosyl cobyrinate a,c diamide + [Oxidized NADPH---hemoprotein reductase] (R12184, EC 2.5.1.17). Catalysed by cob(I)alamin adenosyltransferase: IC762_31680; cob(I)alamin adenosyltransferase: cobO (IC762_13520).
2) Adenosyl cobyrinate a,c diamide => Adenosyl cobyrinate hexaamide. Adenosyl cobyrinate a,c diamide + 4 L-Glutamine + 4 ATP + 4 H2O <=> Adenosyl cobyrinate hexaamide + 4 L-Glutamate + 4 Orthophosphate + 4 ADP (R05225, EC 6.3.5.10). Catalysed by adenosylcobyric acid synthase: IC762_13515.
3) Adenosyl cobyrinate hexaamide => Adenosyl cobinamide. ATP + Adenosyl cobyrinate hexaamide + (R)-1-Aminopropan-2-ol <=> ADP + Orthophosphate + Adenosyl cobinamide (R07302, EC 6.3.1.10). Catalysed by cobalamin biosynthesis protein CobC: IC762_13510; adenosylcobinamide-phosphate synthase: cobD (IC762_13505).
4) Adenosyl cobinamide => Adenosyl cobinamide phosphate. Adenosyl cobinamide + ATP <=> Adenosyl cobinamide phosphate + ADP (R05221, EC 2.7.1.156). Catalysed by adenosylcobinamide kinase / adenosylcobinamide-phosphate guanylyltransferase: cobU (IC762_13500). Alternatively: Adenosyl cobinamide + GTP <=> Adenosyl cobinamide phosphate + GDP (R06558, EC 2.7.1.156). Catalysed by adenosylcobinamide kinase / adenosylcobinamide-phosphate guanylyltransferase: cobU.
* Alternative to steps 3-4: Adenosyl cobyrinate hexaamide => Adenosyl cobinamide phosphate. Adenosyl cobyrinate hexaamide + D-1-Aminopropan-2-ol O-phosphate + ATP <=> Adenosyl cobinamide phosphate + ADP + Orthophosphate (R06529, EC 6.3.1.10). Catalysed by cobalamin biosynthesis protein CobC: IC762_13510; adenosylcobinamide-phosphate synthase: cobD.
5) Adenosyl cobinamide phosphate => Adenosine-GDP-cobinamide. Adenosyl cobinamide phosphate + GTP <=> Adenosine-GDP-cobinamide + Diphosphate (R05222, EC 2.7.7.62). Catalysed by adenosylcobinamide kinase / adenosylcobinamide-phosphate guanylyltransferase: cobU.
6) New starting compound: Dimethylbenzimidazole => N1-(5-Phospho-alpha-D-ribosyl)-5,6-dimethylbenzimidazole. Nicotinate D-ribonucleotide + Dimethylbenzimidazole <=> Nicotinate + N1-(5-Phospho-alpha-D-ribosyl)-5,6-dimethylbenzimidazole + H+ (R04148, EC 2.4.2.21). Catalysed by nicotinate-nucleotide--dimethylbenzimidazole phosphoribosyltransferase: cobT (IC762_05380).
7) N1-(5-Phospho-alpha-D-ribosyl)-5,6-dimethylbenzimidazole => alpha-Ribazole. N1-(5-Phospho-alpha-D-ribosyl)-5,6-dimethylbenzimidazole + H2O <=> alpha-Ribazole + Orthophosphate (R04594, EC 3.1.3.73). Catalysed by alpha-ribazole phosphatase: IC762_05390, IC762_22135.
8) Adenosine-GDP-cobinamide + alpha-Ribazole => Cobamide coenzyme. Cobamide coenzyme + GMP <=> Adenosine-GDP-cobinamide + alpha-Ribazole (R05223, EC 2.7.8.26). Catalysed by adenosylcobinamide-GDP ribazoletransferase: cobS (IC762_05385).

Tetrahydrofolate biosynthesis, GTP => THF (module M00126, complete in this genome)
1) GTP => Formamidopyrimidine nucleoside triphosphate. GTP + H2O <=> Formamidopyrimidine nucleoside triphosphate (R00428, EC 3.5.4.16). Catalysed by GTP cyclohydrolase IA: folE (IC762_22580).
2) Formamidopyrimidine nucleoside triphosphate => 2,5-Diaminopyrimidine nucleoside triphosphate. Formamidopyrimidine nucleoside triphosphate + H2O <=> 2,5-Diaminopyrimidine nucleoside triphosphate + Formate (R05046, EC 3.5.4.16). Catalysed by GTP cyclohydrolase IA: folE.
3) 2,5-Diaminopyrimidine nucleoside triphosphate <=> 2,5-Diamino-6-(5'-triphosphoryl-3',4'-trihydroxy-2'-oxopentyl)-amino-4-oxopyrimidine (R05048, EC 3.5.4.16). Catalysed by GTP cyclohydrolase IA: folE.
4) 2,5-Diamino-6-(5'-triphosphoryl-3',4'-trihydroxy-2'-oxopentyl)-amino-4-oxopyrimidine => 7,8-Dihydroneopterin 3'-triphosphate. 7,8-Dihydroneopterin 3'-triphosphate + H2O <=> 2,5-Diamino-6-(5'-triphosphoryl-3',4'-trihydroxy-2'-oxopentyl)-amino-4-oxopyrimidine (R04639, EC 3.5.4.16). Catalysed by GTP cyclohydrolase IA: folE.
5) 7,8-Dihydroneopterin 3'-triphosphate => Dihydroneopterin phosphate. Reaction R04638. No gene is listed for this step.
6) Dihydroneopterin phosphate => 7,8-Dihydroneopterin. Reaction R04621. No gene is listed for this step.
* Alternative to steps 5-6: 7,8-Dihydroneopterin 3'-triphosphate => 7,8-Dihydroneopterin. 7,8-Dihydroneopterin 3'-triphosphate + 3 H2O <=> 7,8-Dihydroneopterin + 3 Orthophosphate (R04620, EC 3.1.3.1). Catalysed by alkaline phosphatase D: IC762_01500.
7) 7,8-Dihydroneopterin => 6-(Hydroxymethyl)-7,8-dihydropterin. 7,8-Dihydroneopterin <=> Glycolaldehyde + 6-(Hydroxymethyl)-7,8-dihydropterin (R03504, EC 4.1.2.25). Catalysed by 7,8-dihydroneopterin aldolase/epimerase/oxygenase: folB (IC762_11980).
8) 6-(Hydroxymethyl)-7,8-dihydropterin => 6-Hydroxymethyl-7,8-dihydropterin diphosphate. ATP + 6-(Hydroxymethyl)-7,8-dihydropterin <=> AMP + 6-Hydroxymethyl-7,8-dihydropterin diphosphate (R03503, EC 2.7.6.3). Catalysed by 2-amino-4-hydroxy-6-hydroxymethyldihydropteridine diphosphokinase: folK (IC762_11975).
9) From the product of step 7: 6-(Hydroxymethyl)-7,8-dihydropterin => Dihydropteroate. 6-(Hydroxymethyl)-7,8-dihydropterin + 4-Aminobenzoate <=> Dihydropteroate + H2O (R03066, EC 2.5.1.15). Catalysed by dihydropteroate synthase: folP (IC762_11985).
10) From the product of step 8: 6-Hydroxymethyl-7,8-dihydropterin diphosphate => Dihydropteroate. 6-Hydroxymethyl-7,8-dihydropterin diphosphate + 4-Aminobenzoate <=> Diphosphate + Dihydropteroate (R03067, EC 2.5.1.15). Catalysed by dihydropteroate synthase: folP.
11) Dihydropteroate => Dihydrofolate. ATP + Dihydropteroate + L-Glutamate <=> ADP + Orthophosphate + Dihydrofolate (R02237, EC 6.3.2.12, 6.3.2.17). Catalysed by dihydrofolate synthase / folylpolyglutamate synthase: IC762_00370.
12) Dihydrofolate <=> Tetrahydrofolate. Tetrahydrofolate + NAD+ <=> Dihydrofolate + NADH + H+ (R00936, EC 1.5.1.3). Catalysed by dihydrofolate reductase: IC762_26360. Alternatively: Tetrahydrofolate + NADP+ <=> Dihydrofolate + NADPH + H+ (R00939, EC 1.5.1.3). Catalysed by dihydrofolate reductase: IC762_26360.

NAD biosynthesis, aspartate => quinolinate => NAD (module M00115, complete in this genome)
1) L-Aspartate => Iminoaspartate. L-Aspartate + Oxygen <=> Iminoaspartate + Hydrogen peroxide (R00481, EC 1.4.3.16). Catalysed by L-aspartate oxidase: IC762_20275. Alternatively: L-Aspartate + NAD+ <=> Iminoaspartate + NADH + H+ (R07410, EC 1.4.1.21). Catalysed by aspartate dehydrogenase: IC762_09280. Alternatively: L-Aspartate + NADP+ <=> Iminoaspartate + NADPH + H+ (R07407, EC 1.4.1.21). Catalysed by aspartate dehydrogenase: IC762_09280.
2) Iminoaspartate => Quinolinate. Quinolinate + 2 H2O + Orthophosphate <=> Iminoaspartate + Glycerone phosphate (R04292, EC 2.5.1.72). Catalysed by quinolinate synthase: nadA (IC762_20270).
3) Quinolinate => Nicotinate D-ribonucleotide. Nicotinate D-ribonucleotide + Diphosphate + CO2 <=> Quinolinate + 5-Phospho-alpha-D-ribose 1-diphosphate (R03348, EC 2.4.2.19). Catalysed by nicotinate-nucleotide pyrophosphorylase (carboxylating): IC762_20280.
4) Nicotinate D-ribonucleotide => Deamino-NAD+. ATP + Nicotinate D-ribonucleotide <=> Diphosphate + Deamino-NAD+ (R03005, EC 2.7.7.18). Catalysed by nicotinate-nucleotide adenylyltransferase: IC762_02060.
5) Deamino-NAD+ => NAD+. ATP + Deamino-NAD+ + Ammonia <=> AMP + Diphosphate + NAD+ (R00189, EC 6.3.1.5). Catalysed by NAD+ synthase: IC762_14520.

Pyrimidine ribonucleotide biosynthesis, UMP => UDP/UTP,CDP/CTP (module M00052, complete in this genome)
1) UMP <=> UDP. ATP + UMP <=> ADP + UDP (R00158, EC 2.7.4.22). Catalysed by uridylate kinase: IC762_19800.
2) UDP <=> UTP. ATP + UDP <=> ADP + UTP (R00156, EC 2.7.4.6). Catalysed by nucleoside-diphosphate kinase: ndk (IC762_16030).
3) UTP => CTP. ATP + UTP + Ammonia <=> ADP + Orthophosphate + CTP (R00571, EC 6.3.4.2). Catalysed by CTP synthase: IC762_19490. Alternatively: ATP + UTP + L-Glutamine + H2O <=> ADP + Orthophosphate + CTP + L-Glutamate (R00573, EC 6.3.4.2). Catalysed by CTP synthase: IC762_19490.
4) CTP <=> CDP. ATP + CDP <=> ADP + CTP (R00570, EC 2.7.4.6). Catalysed by nucleoside-diphosphate kinase: ndk.

Coenzyme A biosynthesis, pantothenate => CoA (module M00120, complete in this genome)
1) Pantothenate => D-4'-Phosphopantothenate. ATP + Pantothenate <=> ADP + D-4'-Phosphopantothenate (R03018, EC 2.7.1.33). Catalysed by type I pantothenate kinase: IC762_00880.
2) D-4'-Phosphopantothenate => (R)-4'-Phosphopantothenoyl-L-cysteine. CTP + D-4'-Phosphopantothenate + L-Cysteine <=> CMP + Diphosphate + (R)-4'-Phosphopantothenoyl-L-cysteine (R04231, EC 6.3.2.5). Catalysed by phosphopantothenoylcysteine decarboxylase / phosphopantothenate---cysteine ligase: coaBC (IC762_00320).
3) (R)-4'-Phosphopantothenoyl-L-cysteine => Pantetheine 4'-phosphate. (R)-4'-Phosphopantothenoyl-L-cysteine <=> Pantetheine 4'-phosphate + CO2 (R03269, EC 4.1.1.36). Catalysed by phosphopantothenoylcysteine decarboxylase / phosphopantothenate---cysteine ligase: coaBC.
4) Pantetheine 4'-phosphate => Dephospho-CoA. ATP + Pantetheine 4'-phosphate <=> Diphosphate + Dephospho-CoA (R03035, EC 2.7.7.3). Catalysed by pantetheine-phosphate adenylyltransferase: coaD (IC762_19040).
5) Dephospho-CoA => CoA. ATP + Dephospho-CoA <=> ADP + CoA (R00130, EC 2.7.1.24). Catalysed by dephospho-CoA kinase: IC762_00955.

Molybdenum cofactor biosynthesis, GTP => molybdenum cofactor (module M00880, complete in this genome)
1) GTP => (8S)-3',8-Cyclo-7,8-dihydroguanosine 5'-triphosphate. GTP + S-Adenosyl-L-methionine + Reduced acceptor <=> (8S)-3',8-Cyclo-7,8-dihydroguanosine 5'-triphosphate + 5'-Deoxyadenosine + L-Methionine + Acceptor (R09394, EC 4.1.99.22). Catalysed by GTP 3',8-cyclase: moaA (IC762_14455).
2) (8S)-3',8-Cyclo-7,8-dihydroguanosine 5'-triphosphate => Precursor Z. (8S)-3',8-Cyclo-7,8-dihydroguanosine 5'-triphosphate + H2O <=> Precursor Z + Diphosphate (R11372, EC 4.6.1.17). Catalysed by cyclic pyranopterin monophosphate synthase: moaC (IC762_19530).
3) Precursor Z => Molybdopterin. Precursor Z + 2 Thiocarboxy-[sulfur-carrier protein] <=> Molybdopterin + 2 Sulfur-carrier protein (R09395, EC 2.8.1.12). Catalysed by molybdopterin synthase catalytic subunit: IC762_06710.
4) Molybdopterin => Adenylated molybdopterin. ATP + Molybdopterin <=> Diphosphate + Adenylated molybdopterin (R09726, EC 2.7.7.75). Catalysed by molybdopterin adenylyltransferase: moaB (IC762_08800).
5) Adenylated molybdopterin => Molybdoenzyme molybdenum cofactor. Adenylated molybdopterin + Molybdate <=> Molybdoenzyme molybdenum cofactor + AMP + H2O (R09735, EC 2.10.1.1). Catalysed by molybdopterin molybdotransferase: IC762_19690, IC762_23435, IC762_27725.

Adenine ribonucleotide biosynthesis, IMP => ADP,ATP (module M00049, complete in this genome)
1) IMP => N6-(1,2-Dicarboxyethyl)-AMP. GTP + IMP + L-Aspartate <=> GDP + Orthophosphate + N6-(1,2-Dicarboxyethyl)-AMP (R01135, EC 6.3.4.4). Catalysed by adenylosuccinate synthase: IC762_28940.
2) N6-(1,2-Dicarboxyethyl)-AMP => AMP. N6-(1,2-Dicarboxyethyl)-AMP <=> Fumarate + AMP (R01083, EC 4.3.2.2). Catalysed by adenylosuccinate lyase: IC762_23500.
3) AMP => ADP. ATP + AMP <=> 2 ADP (R00127, EC 2.7.4.3). Catalysed by adenylate kinase: IC762_21885.
4) ADP => ATP. ATP + NDP <=> ADP + Nucleoside triphosphate (R00331, EC 2.7.4.6). Catalysed by nucleoside-diphosphate kinase: ndk.

Lipoic acid biosynthesis, plants and bacteria, octanoyl-ACP => dihydrolipoyl-E2/H (module M00881, complete in this genome)
1) Octanoyl-[acp] => [Lipoyl-carrier protein E2]-N6-octanoyl-L-lysine. Octanoyl-[acp] + Lipoyl-carrier protein E2 <=> [Lipoyl-carrier protein E2]-N6-octanoyl-L-lysine + Acyl-carrier protein (R12427, EC 2.3.1.181). Catalysed by lipoyl(octanoyl) transferase: lipB (IC762_21375).
2) [Lipoyl-carrier protein E2]-N6-octanoyl-L-lysine => Enzyme N6-(dihydrolipoyl)lysine. [Lipoyl-carrier protein E2]-N6-octanoyl-L-lysine + [Fe-S] cluster scaffold protein carrying a [4Fe-4S]2+ cluster + 2 S-Adenosyl-L-methionine + 2 Reduced [2Fe-2S] ferredoxin + 8 H+ <=> Enzyme N6-(dihydrolipoyl)lysine + [Fe-S] cluster scaffold protein + 2 Hydrogen sulfide + 4 Fe2+ + 2 L-Methionine + 2 5'-Deoxyadenosine + 2 Oxidized [2Fe-2S] ferredoxin (R12423, EC 2.8.1.8). Catalysed by lipoyl synthase: lipA (IC762_18270).
3) From the substrate of step 1: Octanoyl-[acp] => [Glycine cleavage system H]-N6-octanoyl-L-lysine. Octanoyl-[acp] + Glycine cleavage system H <=> [Glycine cleavage system H]-N6-octanoyl-L-lysine + Acyl-carrier protein (R12428, EC 2.3.1.181). Catalysed by lipoyl(octanoyl) transferase: lipB.
4) [Glycine cleavage system H]-N6-octanoyl-L-lysine => Dihydrolipoylprotein. [Glycine cleavage system H]-N6-octanoyl-L-lysine + [Fe-S] cluster scaffold protein carrying a [4Fe-4S]2+ cluster + 2 S-Adenosyl-L-methionine + 2 Reduced [2Fe-2S] ferredoxin + 8 H+ <=> Dihydrolipoylprotein + [Fe-S] cluster scaffold protein + 2 Hydrogen sulfide + 4 Fe2+ + 2 L-Methionine + 2 5'-Deoxyadenosine + 2 Oxidized [2Fe-2S] ferredoxin (R12424, EC 2.8.1.8). Catalysed by lipoyl synthase: lipA.

Glutathione biosynthesis, glutamate => glutathione (module M00118, complete in this genome)
1) L-Glutamate => gamma-L-Glutamyl-L-cysteine. ATP + L-Glutamate + L-Cysteine <=> ADP + Orthophosphate + gamma-L-Glutamyl-L-cysteine (R00894, EC 6.3.2.2). Catalysed by glutamate---cysteine ligase: IC762_33520.
2) gamma-L-Glutamyl-L-cysteine => Glutathione. ATP + gamma-L-Glutamyl-L-cysteine + Glycine <=> ADP + Orthophosphate + Glutathione (R00497, EC 6.3.2.3). Catalysed by glutathione synthase: gshB (IC762_00820).

Cobalamin biosynthesis, anaerobic, uroporphyrinogen III => sirohydrochlorin => cobyrinate a,c-diamide (module M00924, partly present)
1) Uroporphyrinogen III => Precorrin 2. Reaction R03194 (cobA), as in step 1 of module M00925.
2) Precorrin 2 => Sirohydrochlorin. Precorrin 2 + NAD+ <=> Sirohydrochlorin + NADH + H+ (R03947, EC 1.3.1.76). Catalysed by uroporphyrin-III C-methyltransferase / precorrin-2 dehydrogenase / sirohydrochlorin ferrochelatase: cobA.
3) Sirohydrochlorin => Cobalt-sirohydrochlorin. Reaction R05807. No gene is listed for this step.
4) Cobalt-sirohydrochlorin => Cobalt-factor III. Cobalt-sirohydrochlorin + S-Adenosyl-L-methionine <=> Cobalt-factor III + S-Adenosyl-L-homocysteine (R05808, EC 2.1.1.151). Catalysed by precorrin-2/cobalt-factor-2 C20-methyltransferase: IC762_13550.
5) Cobalt-factor III => Cobalt-precorrin 4. S-Adenosyl-L-methionine + Cobalt-factor III + Reduced acceptor <=> S-Adenosyl-L-homocysteine + Cobalt-precorrin 4 + Acceptor (R11580, EC 2.1.1.272). Catalysed by precorrin-3B C17-methyltransferase / cobalt-factor III methyltransferase: cobJ.
6) Cobalt-precorrin 4 => Cobalt-precorrin 5A. Cobalt-precorrin 4 + S-Adenosyl-L-methionine <=> Cobalt-precorrin 5A + S-Adenosyl-L-homocysteine (R05810, EC 2.1.1.271). Catalysed by precorrin-4/cobalt-precorrin-4 C11-methyltransferase: cobM.
7) Cobalt-precorrin 5A => Cobalt-precorrin 5B. Cobalt-precorrin 5A + H2O <=> Cobalt-precorrin 5B + Acetaldehyde (R07772, EC 3.7.1.12). Catalysed by cobalt-precorrin 5A hydrolase: IC762_13570.
8) Cobalt-precorrin 5B => Cobalt-precorrin 6. Reaction R07773. No gene is listed for this step.
9) Cobalt-precorrin 6 => Cobalt-dihydro-precorrin 6. Cobalt-precorrin 6 + NADH + H+ <=> Cobalt-dihydro-precorrin 6 + NAD+ (R05812, EC 1.3.1.106). Catalysed by precorrin-6A/cobalt-precorrin-6A reductase: IC762_13560.
10) Cobalt-dihydro-precorrin 6 => Cobalt-precorrin 7. Cobalt-dihydro-precorrin 6 + S-Adenosyl-L-methionine <=> Cobalt-precorrin 7 + S-Adenosyl-L-homocysteine + CO2 (R07774, EC 2.1.1.196). Catalysed by precorrin-6B C5,15-methyltransferase / cobalt-precorrin-6B C5,C15-methyltransferase: cbiE.
11) Cobalt-precorrin 7 => Cobalt-precorrin 8. Cobalt-precorrin 7 + S-Adenosyl-L-methionine <=> Cobalt-precorrin 8 + S-Adenosyl-L-homocysteine (R07775, EC 2.1.1.289). Catalysed by precorrin-6B C5,15-methyltransferase / cobalt-precorrin-6B C5,C15-methyltransferase: cbiE.
12) Cobalt-precorrin 8 <=> Cobyrinate (R05814, EC 5.4.99.60). Catalysed by precorrin-8X/cobalt-precorrin-8 methylmutase: IC762_13545.
13) Cobyrinate => Cob(II)yrinate a,c diamide. Cobyrinate + 2 L-Glutamine + 2 ATP + 2 H2O <=> Cob(II)yrinate a,c diamide + 2 L-Glutamate + 2 ADP + 2 Orthophosphate (R05815, EC 6.3.5.11). Catalysed by cobyrinic acid a,c-diamide synthase: IC762_13580.

Heme biosynthesis, plants and bacteria, glutamate => heme (module M00121, partly present)
1) L-Glutamate => L-Glutamyl-tRNA(Glu). tRNA(Glu) + L-Glutamate + ATP <=> L-Glutamyl-tRNA(Glu) + Diphosphate + AMP (R05578, EC 6.1.1.17). Catalysed by glutamyl-tRNA synthetase: IC762_19725.
2) L-Glutamyl-tRNA(Glu) => (S)-4-Amino-5-oxopentanoate. Reaction R04109. No gene is listed for this step.
3) (S)-4-Amino-5-oxopentanoate => 5-Aminolevulinate. 5-Aminolevulinate <=> (S)-4-Amino-5-oxopentanoate (R02272, EC 5.4.3.8). Catalysed by glutamate-1-semialdehyde 2,1-aminomutase: IC762_24825, IC762_26950.
4) 5-Aminolevulinate => Porphobilinogen. 2 5-Aminolevulinate <=> Porphobilinogen + 2 H2O (R00036, EC 4.2.1.24). Catalysed by porphobilinogen synthase: hemB (IC762_20585).
5) Porphobilinogen => Hydroxymethylbilane. 4 Porphobilinogen + H2O <=> Hydroxymethylbilane + 4 Ammonia (R00084, EC 2.5.1.61). Catalysed by hydroxymethylbilane synthase: hemC (IC762_09290).
6) Hydroxymethylbilane => Uroporphyrinogen III. Hydroxymethylbilane <=> Uroporphyrinogen III + H2O (R03165, EC 4.2.1.75). Catalysed by uroporphyrinogen-III synthase: IC762_01310, IC762_24725.
7) Uroporphyrinogen III => Coproporphyrinogen III. Uroporphyrinogen III <=> Coproporphyrinogen III + 4 CO2 (R03197, EC 4.1.1.37). Catalysed by uroporphyrinogen decarboxylase: IC762_08220.
8) Coproporphyrinogen III => Protoporphyrinogen IX. Coproporphyrinogen III + Oxygen <=> Protoporphyrinogen IX + 2 CO2 + 2 H2O (R03220, EC 1.3.3.3). Catalysed by coproporphyrinogen III oxidase: hemF (IC762_08645).
9) Protoporphyrinogen IX => Protoporphyrin. Protoporphyrinogen IX + 3 Acceptor <=> Protoporphyrin + 3 Reduced acceptor (R12605, EC 1.3.99.-). Catalysed by protoporphyrinogen IX oxidase: hemJ (IC762_00970).
10) Protoporphyrin => Heme. Protoporphyrin + Fe2+ <=> Heme + 2 H+ (R00310, EC 4.98.1.1). Catalysed by protoporphyrin/coproporphyrin ferrochelatase: IC762_05560.

Riboflavin biosynthesis, plants and bacteria, GTP => riboflavin/FMN/FAD (module M00125, partly present)
1) GTP => 2,5-Diamino-6-(5-phospho-D-ribosylamino)pyrimidin-4(3H)-one. GTP + 4 H2O <=> Formate + 2,5-Diamino-6-(5-phospho-D-ribosylamino)pyrimidin-4(3H)-one + 2 Orthophosphate (R00425, EC 3.5.4.25). Catalysed by 3,4-dihydroxy 2-butanone 4-phosphate synthase / GTP cyclohydrolase II: ribB (IC762_04820), ribB (IC762_09450).
2) 2,5-Diamino-6-(5-phospho-D-ribosylamino)pyrimidin-4(3H)-one => 5-Amino-6-(5'-phosphoribosylamino)uracil. 2,5-Diamino-6-(5-phospho-D-ribosylamino)pyrimidin-4(3H)-one + H2O <=> 5-Amino-6-(5'-phosphoribosylamino)uracil + Ammonia (R03459, EC 3.5.4.26). Catalysed by diaminohydroxyphosphoribosylaminopyrimidine deaminase / 5-amino-6-(5-phosphoribosylamino)uracil reductase: ribD (IC762_20540).
3) 5-Amino-6-(5'-phosphoribosylamino)uracil => 5-Amino-6-(5'-phospho-D-ribitylamino)uracil. 5-Amino-6-(5'-phospho-D-ribitylamino)uracil + NADP+ <=> 5-Amino-6-(5'-phosphoribosylamino)uracil + NADPH + H+ (R03458, EC 1.1.1.193). Catalysed by diaminohydroxyphosphoribosylaminopyrimidine deaminase / 5-amino-6-(5-phosphoribosylamino)uracil reductase: ribD.
4) 5-Amino-6-(5'-phospho-D-ribitylamino)uracil => 5-Amino-6-(1-D-ribitylamino)uracil. Reaction R07280. No gene is listed for this step.
5) New starting compound: D-Ribulose 5-phosphate => L-3,4-Dihydroxybutan-2-one 4-phosphate. D-Ribulose 5-phosphate <=> L-3,4-Dihydroxybutan-2-one 4-phosphate + Formate (R07281, EC 4.1.99.12). Catalysed by 3,4-dihydroxy 2-butanone 4-phosphate synthase / GTP cyclohydrolase II: ribB.
